One subsystem of EMBL GEMs Rubeoparvulum massiliense mt6, a genome-scale metabolic model of Rubeoparvulum massiliense mt6: 8 reactions and 9 genes.
The model file names no subsystems; reactions are grouped by the subsystem or pathway that their identifiers have in BiGG, VMH, KEGG or MetaCyc, so a group may be only a fragment of its pathway.

- NADP+ + D-Serine ⇌ 2-Aminomalonate semialdehyde + H+ + NADPH in the cytosol. D-serine dehydrogenase, encoded by WP_048602084.1.
- NADP+ + L-Serine ⇌ 2-Aminomalonate semialdehyde + H+ + NADPH in the cytosol. L-serine dehydrogenase (EC 1.1.1.276), encoded by WP_048602084.1.
- ATP + (R)-Glycerate → D-Glycerate 2-phosphate + ADP + H+ in the cytosol. Glycerate kinase (EC 2.7.1.31), no gene assigned.
- H2O + O-Phospho-L-serine → Phosphate + L-Serine in the cytosol. Phosphoserine phosphatase (L-serine) (EC 3.1.3.3), encoded by WP_048602388.1.
- L-Serine + 5,6,7,8-Tetrahydrofolate ⇌ Glycine + H2O + 5,10-Methylenetetrahydrofolate in the cytosol. Glycine hydroxymethyltransferase, reversible (EC 2.1.2.1), encoded by WP_048601508.1.
- Acetyl-CoA + Glycine ⇌ L-2-Amino-3-oxobutanoate + CoA in the cytosol. Glycine C-acetyltransferase (EC 2.3.1.37), encoded by WP_048602419.1.
- L-Serine → Ammonium + Pyruvate in the cytosol. L-serine deaminase (EC 4.3.1.19), encoded by WP_048600243.1 or WP_048600989.1 or (WP_048602542.1 and WP_048602543.1).
- NAD+ + L-Threonine → L-2-Amino-3-oxobutanoate + H+ + NADH in the cytosol. L-threonine dehydrogenase (EC 1.1.1.103), encoded by WP_048602832.1.

Subsystem: Glycine and Serine Metabolism